# Fatty acid metabolism - Alteromonas mediterranea UM7
KEGG pathway amai01212
Organism: Alteromonas mediterranea UM7 (Prokaryotes > Bacteria > other Gammaproteobacteria > Alteromonas)
Derived from the reference map by orthology, which does not show that the pathway is active here.
Class: Pathway map

[Fatty acid biosynthesis, elongation (module M00083, complete in this genome)]
1) Acetyl-[acyl-carrier protein] + Malonyl-[acyl-carrier protein] => Acetoacetyl-[acp]. Acetyl-[acyl-carrier protein] + Malonyl-[acyl-carrier protein] <=> Acetoacetyl-[acp] + CO2 + Acyl-carrier protein (R04355, EC 2.3.1.179, 2.3.1.41). Catalysed by 3-oxoacyl-[acyl-carrier-protein] synthase I: I635_12685; 3-oxoacyl-[acyl-carrier-protein] synthase II: I635_09095.
2) Acetoacetyl-[acp] => (3R)-3-Hydroxybutanoyl-[acyl-carrier protein]. (3R)-3-Hydroxybutanoyl-[acyl-carrier protein] + NADP+ <=> Acetoacetyl-[acp] + NADPH + H+ (R04533, EC 1.1.1.100). Catalysed by 3-oxoacyl-[acyl-carrier protein] reductase: I635_05155, I635_09085.
3) (3R)-3-Hydroxybutanoyl-[acyl-carrier protein] => But-2-enoyl-[acyl-carrier protein]. (3R)-3-Hydroxybutanoyl-[acyl-carrier protein] <=> But-2-enoyl-[acyl-carrier protein] + H2O (R04428, EC 4.2.1.59). Catalysed by 3-hydroxyacyl-[acyl-carrier protein] dehydratase / trans-2-decenoyl-[acyl-carrier protein] isomerase: I635_10775; 3-hydroxyacyl-[acyl-carrier-protein] dehydratase: fabZ (I635_04850).
4) But-2-enoyl-[acyl-carrier protein] => Butyryl-[acp]. Butyryl-[acp] + NAD+ <=> But-2-enoyl-[acyl-carrier protein] + NADH + H+ (R04429, EC 1.3.1.9). Catalysed by enoyl-[acyl-carrier protein] reductase / trans-2-enoyl-CoA reductase (NAD+): I635_17340.
5) Butyryl-[acp] + Malonyl-[acyl-carrier protein] => 3-Oxohexanoyl-[acp]. Butyryl-[acp] + Malonyl-[acyl-carrier protein] <=> 3-Oxohexanoyl-[acp] + CO2 + Acyl-carrier protein (R04952, EC 2.3.1.179, 2.3.1.41). Catalysed by 3-oxoacyl-[acyl-carrier-protein] synthase I: I635_12685; 3-oxoacyl-[acyl-carrier-protein] synthase II: I635_09095.
6) 3-Oxohexanoyl-[acp] => (3R)-3-Hydroxyhexanoyl-[acyl-carrier protein]. (3R)-3-Hydroxyhexanoyl-[acyl-carrier protein] + NADP+ <=> 3-Oxohexanoyl-[acp] + NADPH + H+ (R04953, EC 1.1.1.100). Catalysed by 3-oxoacyl-[acyl-carrier protein] reductase: I635_05155, I635_09085.
7) (3R)-3-Hydroxyhexanoyl-[acyl-carrier protein] => trans-Hex-2-enoyl-[acp]. (3R)-3-Hydroxyhexanoyl-[acyl-carrier protein] <=> trans-Hex-2-enoyl-[acp] + H2O (R04954, EC 4.2.1.59). Catalysed by 3-hydroxyacyl-[acyl-carrier protein] dehydratase / trans-2-decenoyl-[acyl-carrier protein] isomerase: I635_10775; 3-hydroxyacyl-[acyl-carrier-protein] dehydratase: fabZ.
8) trans-Hex-2-enoyl-[acp] => Hexanoyl-[acp]. Hexanoyl-[acp] + NAD+ <=> trans-Hex-2-enoyl-[acp] + NADH + H+ (R04955, EC 1.3.1.9). Catalysed by enoyl-[acyl-carrier protein] reductase / trans-2-enoyl-CoA reductase (NAD+): I635_17340.
9) Hexanoyl-[acp] + Malonyl-[acyl-carrier protein] => 3-Oxooctanoyl-[acp]. Hexanoyl-[acp] + Malonyl-[acyl-carrier protein] <=> 3-Oxooctanoyl-[acp] + CO2 + Acyl-carrier protein (R04957, EC 2.3.1.179, 2.3.1.41). Catalysed by 3-oxoacyl-[acyl-carrier-protein] synthase I: I635_12685; 3-oxoacyl-[acyl-carrier-protein] synthase II: I635_09095.
10) 3-Oxooctanoyl-[acp] => (3R)-3-Hydroxyoctanoyl-[acyl-carrier protein]. (3R)-3-Hydroxyoctanoyl-[acyl-carrier protein] + NADP+ <=> 3-Oxooctanoyl-[acp] + NADPH + H+ (R04536, EC 1.1.1.100). Catalysed by 3-oxoacyl-[acyl-carrier protein] reductase: I635_05155, I635_09085.
11) (3R)-3-Hydroxyoctanoyl-[acyl-carrier protein] => trans-Oct-2-enoyl-[acp]. (3R)-3-Hydroxyoctanoyl-[acyl-carrier protein] <=> trans-Oct-2-enoyl-[acp] + H2O (R04537, EC 4.2.1.59). Catalysed by 3-hydroxyacyl-[acyl-carrier protein] dehydratase / trans-2-decenoyl-[acyl-carrier protein] isomerase: I635_10775; 3-hydroxyacyl-[acyl-carrier-protein] dehydratase: fabZ.
12) trans-Oct-2-enoyl-[acp] => Octanoyl-[acp]. Octanoyl-[acp] + NAD+ <=> trans-Oct-2-enoyl-[acp] + NADH + H+ (R04958, EC 1.3.1.9). Catalysed by enoyl-[acyl-carrier protein] reductase / trans-2-enoyl-CoA reductase (NAD+): I635_17340.
13) Octanoyl-[acp] + Malonyl-[acyl-carrier protein] => 3-Oxodecanoyl-[acp]. Octanoyl-[acp] + Malonyl-[acyl-carrier protein] <=> 3-Oxodecanoyl-[acp] + CO2 + Acyl-carrier protein (R04960, EC 2.3.1.179, 2.3.1.41). Catalysed by 3-oxoacyl-[acyl-carrier-protein] synthase I: I635_12685; 3-oxoacyl-[acyl-carrier-protein] synthase II: I635_09095.
14) 3-Oxodecanoyl-[acp] => (3R)-3-Hydroxydecanoyl-[acyl-carrier protein]. (3R)-3-Hydroxydecanoyl-[acyl-carrier protein] + NADP+ <=> 3-Oxodecanoyl-[acp] + NADPH (R04534, EC 1.1.1.100). Catalysed by 3-oxoacyl-[acyl-carrier protein] reductase: I635_05155, I635_09085.
15) (3R)-3-Hydroxydecanoyl-[acyl-carrier protein] => trans-Dec-2-enoyl-[acp]. (3R)-3-Hydroxydecanoyl-[acyl-carrier protein] <=> trans-Dec-2-enoyl-[acp] + H2O (R04535, EC 4.2.1.59). Catalysed by 3-hydroxyacyl-[acyl-carrier protein] dehydratase / trans-2-decenoyl-[acyl-carrier protein] isomerase: I635_10775; 3-hydroxyacyl-[acyl-carrier-protein] dehydratase: fabZ.
16) trans-Dec-2-enoyl-[acp] => Decanoyl-[acp]. Decanoyl-[acp] + NAD+ <=> trans-Dec-2-enoyl-[acp] + NADH + H+ (R04961, EC 1.3.1.9). Catalysed by enoyl-[acyl-carrier protein] reductase / trans-2-enoyl-CoA reductase (NAD+): I635_17340.
17) Decanoyl-[acp] + Malonyl-[acyl-carrier protein] => 3-Oxododecanoyl-[acp]. Decanoyl-[acp] + Malonyl-[acyl-carrier protein] <=> 3-Oxododecanoyl-[acp] + CO2 + Acyl-carrier protein (R04963, EC 2.3.1.179, 2.3.1.41). Catalysed by 3-oxoacyl-[acyl-carrier-protein] synthase I: I635_12685; 3-oxoacyl-[acyl-carrier-protein] synthase II: I635_09095.
18) 3-Oxododecanoyl-[acp] => (3R)-3-Hydroxydodecanoyl-[acyl-carrier protein]. (3R)-3-Hydroxydodecanoyl-[acyl-carrier protein] + NADP+ <=> 3-Oxododecanoyl-[acp] + NADPH + H+ (R04964, EC 1.1.1.100). Catalysed by 3-oxoacyl-[acyl-carrier protein] reductase: I635_05155, I635_09085.
19) (3R)-3-Hydroxydodecanoyl-[acyl-carrier protein] => trans-Dodec-2-enoyl-[acp]. (3R)-3-Hydroxydodecanoyl-[acyl-carrier protein] <=> trans-Dodec-2-enoyl-[acp] + H2O (R04965, EC 4.2.1.59). Catalysed by 3-hydroxyacyl-[acyl-carrier protein] dehydratase / trans-2-decenoyl-[acyl-carrier protein] isomerase: I635_10775; 3-hydroxyacyl-[acyl-carrier-protein] dehydratase: fabZ.
20) trans-Dodec-2-enoyl-[acp] => Dodecanoyl-[acyl-carrier protein]. Dodecanoyl-[acyl-carrier protein] + NAD+ <=> trans-Dodec-2-enoyl-[acp] + NADH + H+ (R04724, EC 1.3.1.9). Catalysed by enoyl-[acyl-carrier protein] reductase / trans-2-enoyl-CoA reductase (NAD+): I635_17340.
21) Dodecanoyl-[acyl-carrier protein] + Malonyl-[acyl-carrier protein] => 3-Oxotetradecanoyl-[acp]. Dodecanoyl-[acyl-carrier protein] + Malonyl-[acyl-carrier protein] <=> 3-Oxotetradecanoyl-[acp] + CO2 + Acyl-carrier protein (R04726, EC 2.3.1.179, 2.3.1.41). Catalysed by 3-oxoacyl-[acyl-carrier-protein] synthase I: I635_12685; 3-oxoacyl-[acyl-carrier-protein] synthase II: I635_09095.
22) 3-Oxotetradecanoyl-[acp] => (3R)-3-Hydroxytetradecanoyl-[acyl-carrier protein]. (3R)-3-Hydroxytetradecanoyl-[acyl-carrier protein] + NADP+ <=> 3-Oxotetradecanoyl-[acp] + NADPH + H+ (R04566, EC 1.1.1.100). Catalysed by 3-oxoacyl-[acyl-carrier protein] reductase: I635_05155, I635_09085.
23) (3R)-3-Hydroxytetradecanoyl-[acyl-carrier protein] => trans-Tetradec-2-enoyl-[acp]. (3R)-3-Hydroxytetradecanoyl-[acyl-carrier protein] <=> trans-Tetradec-2-enoyl-[acp] + H2O (R04568, EC 4.2.1.59). Catalysed by 3-hydroxyacyl-[acyl-carrier protein] dehydratase / trans-2-decenoyl-[acyl-carrier protein] isomerase: I635_10775; 3-hydroxyacyl-[acyl-carrier-protein] dehydratase: fabZ.
24) trans-Tetradec-2-enoyl-[acp] => Tetradecanoyl-[acp]. Tetradecanoyl-[acp] + NAD+ <=> trans-Tetradec-2-enoyl-[acp] + NADH + H+ (R04966, EC 1.3.1.9). Catalysed by enoyl-[acyl-carrier protein] reductase / trans-2-enoyl-CoA reductase (NAD+): I635_17340.
25) Tetradecanoyl-[acp] + Malonyl-[acyl-carrier protein] => 3-Oxohexadecanoyl-[acp]. Tetradecanoyl-[acp] + Malonyl-[acyl-carrier protein] <=> 3-Oxohexadecanoyl-[acp] + CO2 + Acyl-carrier protein (R04968, EC 2.3.1.179, 2.3.1.41). Catalysed by 3-oxoacyl-[acyl-carrier-protein] synthase I: I635_12685; 3-oxoacyl-[acyl-carrier-protein] synthase II: I635_09095.
26) 3-Oxohexadecanoyl-[acp] => (3R)-3-Hydroxypalmitoyl-[acyl-carrier protein]. (3R)-3-Hydroxypalmitoyl-[acyl-carrier protein] + NADP+ <=> 3-Oxohexadecanoyl-[acp] + NADPH + H+ (R04543, EC 1.1.1.100). Catalysed by 3-oxoacyl-[acyl-carrier protein] reductase: I635_05155, I635_09085.
27) (3R)-3-Hydroxypalmitoyl-[acyl-carrier protein] => trans-Hexadec-2-enoyl-[acp]. (3R)-3-Hydroxypalmitoyl-[acyl-carrier protein] <=> trans-Hexadec-2-enoyl-[acp] + H2O (R04544, EC 4.2.1.59). Catalysed by 3-hydroxyacyl-[acyl-carrier protein] dehydratase / trans-2-decenoyl-[acyl-carrier protein] isomerase: I635_10775; 3-hydroxyacyl-[acyl-carrier-protein] dehydratase: fabZ.
28) trans-Hexadec-2-enoyl-[acp] => Hexadecanoyl-[acp]. Hexadecanoyl-[acp] + NAD+ <=> trans-Hexadec-2-enoyl-[acp] + NADH + H+ (R04969, EC 1.3.1.9). Catalysed by enoyl-[acyl-carrier protein] reductase / trans-2-enoyl-CoA reductase (NAD+): I635_17340.

[beta-Oxidation (module M00087, complete in this genome)]
1) Palmitoyl-CoA => trans-Hexadec-2-enoyl-CoA. Palmitoyl-CoA + FAD <=> trans-Hexadec-2-enoyl-CoA + FADH2 (R01279, EC 1.3.8.7, 1.3.99.-). Catalysed by acyl-CoA dehydrogenase: I635_00595, I635_11740; acyl-CoA dehydrogenase: fadE (I635_11260), I635_14220.
2) trans-Hexadec-2-enoyl-CoA <=> (S)-3-Hydroxyhexadecanoyl-CoA. (S)-3-Hydroxyhexadecanoyl-CoA <=> trans-Hexadec-2-enoyl-CoA + H2O (R04738, EC 4.2.1.17). Catalysed by 3-hydroxyacyl-CoA dehydrogenase / enoyl-CoA hydratase / 3-hydroxybutyryl-CoA epimerase: fadJ (I635_06650); 3-hydroxyacyl-CoA dehydrogenase / enoyl-CoA hydratase / 3-hydroxybutyryl-CoA epimerase / enoyl-CoA isomerase: fadB (I635_02905).
3) (S)-3-Hydroxyhexadecanoyl-CoA <=> 3-Oxopalmitoyl-CoA. (S)-3-Hydroxyhexadecanoyl-CoA + NAD+ <=> 3-Oxopalmitoyl-CoA + NADH + H+ (R04737, EC 1.1.1.35). Catalysed by 3-hydroxyacyl-CoA dehydrogenase / enoyl-CoA hydratase / 3-hydroxybutyryl-CoA epimerase: fadJ; 3-hydroxyacyl-CoA dehydrogenase / enoyl-CoA hydratase / 3-hydroxybutyryl-CoA epimerase / enoyl-CoA isomerase: fadB; 3-hydroxyacyl-CoA dehydrogenase: I635_09165.
4) 3-Oxopalmitoyl-CoA <=> Tetradecanoyl-CoA + Acetyl-CoA. Tetradecanoyl-CoA + Acetyl-CoA <=> CoA + 3-Oxopalmitoyl-CoA (R03991, EC 2.3.1.16). Catalysed by acetyl-CoA acyltransferase: I635_09170, fadA (I635_02900), fadI (I635_06645).
5) Tetradecanoyl-CoA => trans-Tetradec-2-enoyl-CoA. Tetradecanoyl-CoA + FAD <=> trans-Tetradec-2-enoyl-CoA + FADH2 (R03990, EC 1.3.8.7, 1.3.99.-). Catalysed by acyl-CoA dehydrogenase: I635_00595, I635_11740; acyl-CoA dehydrogenase: fadE, I635_14220.
6) trans-Tetradec-2-enoyl-CoA <=> (S)-3-Hydroxytetradecanoyl-CoA. (S)-3-Hydroxytetradecanoyl-CoA <=> trans-Tetradec-2-enoyl-CoA + H2O (R04740, EC 4.2.1.17). Catalysed by 3-hydroxyacyl-CoA dehydrogenase / enoyl-CoA hydratase / 3-hydroxybutyryl-CoA epimerase: fadJ; 3-hydroxyacyl-CoA dehydrogenase / enoyl-CoA hydratase / 3-hydroxybutyryl-CoA epimerase / enoyl-CoA isomerase: fadB.
7) (S)-3-Hydroxytetradecanoyl-CoA <=> 3-Oxotetradecanoyl-CoA. (S)-3-Hydroxytetradecanoyl-CoA + NAD+ <=> 3-Oxotetradecanoyl-CoA + NADH (R04739, EC 1.1.1.35). Catalysed by 3-hydroxyacyl-CoA dehydrogenase / enoyl-CoA hydratase / 3-hydroxybutyryl-CoA epimerase: fadJ; 3-hydroxyacyl-CoA dehydrogenase / enoyl-CoA hydratase / 3-hydroxybutyryl-CoA epimerase / enoyl-CoA isomerase: fadB; 3-hydroxyacyl-CoA dehydrogenase: I635_09165.
8) 3-Oxotetradecanoyl-CoA <=> Lauroyl-CoA + Acetyl-CoA. Lauroyl-CoA + Acetyl-CoA <=> CoA + 3-Oxotetradecanoyl-CoA (R03858, EC 2.3.1.16). Catalysed by acetyl-CoA acyltransferase: I635_09170, fadA, fadI.
9) Lauroyl-CoA => 2-trans-Dodecenoyl-CoA. Lauroyl-CoA + FAD <=> 2-trans-Dodecenoyl-CoA + FADH2 (R03857, EC 1.3.8.7, 1.3.99.-). Catalysed by acyl-CoA dehydrogenase: I635_00595, I635_11740; acyl-CoA dehydrogenase: fadE, I635_14220.
10) 2-trans-Dodecenoyl-CoA <=> (S)-3-Hydroxydodecanoyl-CoA. (S)-3-Hydroxydodecanoyl-CoA <=> 2-trans-Dodecenoyl-CoA + H2O (R04170, EC 4.2.1.17). Catalysed by 3-hydroxyacyl-CoA dehydrogenase / enoyl-CoA hydratase / 3-hydroxybutyryl-CoA epimerase: fadJ; 3-hydroxyacyl-CoA dehydrogenase / enoyl-CoA hydratase / 3-hydroxybutyryl-CoA epimerase / enoyl-CoA isomerase: fadB.
11) (S)-3-Hydroxydodecanoyl-CoA <=> 3-Oxododecanoyl-CoA. (S)-3-Hydroxydodecanoyl-CoA + NAD+ <=> 3-Oxododecanoyl-CoA + NADH + H+ (R04741, EC 1.1.1.35). Catalysed by 3-hydroxyacyl-CoA dehydrogenase / enoyl-CoA hydratase / 3-hydroxybutyryl-CoA epimerase: fadJ; 3-hydroxyacyl-CoA dehydrogenase / enoyl-CoA hydratase / 3-hydroxybutyryl-CoA epimerase / enoyl-CoA isomerase: fadB; 3-hydroxyacyl-CoA dehydrogenase: I635_09165.
12) 3-Oxododecanoyl-CoA <=> Decanoyl-CoA + Acetyl-CoA. Decanoyl-CoA + Acetyl-CoA <=> CoA + 3-Oxododecanoyl-CoA (R04742, EC 2.3.1.16). Catalysed by acetyl-CoA acyltransferase: I635_09170, fadA, fadI.
13) Decanoyl-CoA => trans-Dec-2-enoyl-CoA. Decanoyl-CoA + FAD <=> trans-Dec-2-enoyl-CoA + FADH2 (R04754, EC 1.3.8.7, 1.3.99.-). Catalysed by acyl-CoA dehydrogenase: I635_00595, I635_11740; acyl-CoA dehydrogenase: fadE, I635_14220.
14) trans-Dec-2-enoyl-CoA <=> (S)-Hydroxydecanoyl-CoA. (S)-Hydroxydecanoyl-CoA <=> trans-Dec-2-enoyl-CoA + H2O (R04744, EC 4.2.1.17). Catalysed by 3-hydroxyacyl-CoA dehydrogenase / enoyl-CoA hydratase / 3-hydroxybutyryl-CoA epimerase: fadJ; 3-hydroxyacyl-CoA dehydrogenase / enoyl-CoA hydratase / 3-hydroxybutyryl-CoA epimerase / enoyl-CoA isomerase: fadB.
15) (S)-Hydroxydecanoyl-CoA <=> 3-Oxodecanoyl-CoA. (S)-Hydroxydecanoyl-CoA + NAD+ <=> 3-Oxodecanoyl-CoA + NADH + H+ (R04743, EC 1.1.1.35). Catalysed by 3-hydroxyacyl-CoA dehydrogenase: I635_09165.
16) 3-Oxodecanoyl-CoA <=> Octanoyl-CoA + Acetyl-CoA. Octanoyl-CoA + Acetyl-CoA <=> CoA + 3-Oxodecanoyl-CoA (R03778, EC 2.3.1.16). Catalysed by acetyl-CoA acyltransferase: I635_09170, fadA, fadI.
17) Octanoyl-CoA => trans-Oct-2-enoyl-CoA. Octanoyl-CoA + FAD <=> trans-Oct-2-enoyl-CoA + FADH2 (R03777, EC 1.3.8.7, 1.3.99.-). Catalysed by acyl-CoA dehydrogenase: I635_00595, I635_11740; acyl-CoA dehydrogenase: fadE, I635_14220.
18) trans-Oct-2-enoyl-CoA <=> (S)-3-Hydroxyoctanoyl-CoA. (S)-3-Hydroxyoctanoyl-CoA <=> trans-Oct-2-enoyl-CoA + H2O (R04746, EC 4.2.1.17). Catalysed by 3-hydroxyacyl-CoA dehydrogenase / enoyl-CoA hydratase / 3-hydroxybutyryl-CoA epimerase: fadJ; 3-hydroxyacyl-CoA dehydrogenase / enoyl-CoA hydratase / 3-hydroxybutyryl-CoA epimerase / enoyl-CoA isomerase: fadB.
19) (S)-3-Hydroxyoctanoyl-CoA <=> 3-Oxooctanoyl-CoA. (S)-3-Hydroxyoctanoyl-CoA + NAD+ <=> 3-Oxooctanoyl-CoA + NADH + H+ (R04745, EC 1.1.1.35). Catalysed by 3-hydroxyacyl-CoA dehydrogenase / enoyl-CoA hydratase / 3-hydroxybutyryl-CoA epimerase: fadJ; 3-hydroxyacyl-CoA dehydrogenase / enoyl-CoA hydratase / 3-hydroxybutyryl-CoA epimerase / enoyl-CoA isomerase: fadB; 3-hydroxyacyl-CoA dehydrogenase: I635_09165.
20) 3-Oxooctanoyl-CoA <=> Hexanoyl-CoA + Acetyl-CoA. Hexanoyl-CoA + Acetyl-CoA <=> CoA + 3-Oxooctanoyl-CoA (R04747, EC 2.3.1.16). Catalysed by acetyl-CoA acyltransferase: I635_09170, fadA, fadI.
21) Hexanoyl-CoA => trans-Hex-2-enoyl-CoA. Hexanoyl-CoA + FAD <=> trans-Hex-2-enoyl-CoA + FADH2 (R04751, EC 1.3.8.7, 1.3.99.-). Catalysed by acyl-CoA dehydrogenase: I635_00595, I635_11740; acyl-CoA dehydrogenase: fadE, I635_14220.
22) trans-Hex-2-enoyl-CoA <=> (S)-Hydroxyhexanoyl-CoA. (S)-Hydroxyhexanoyl-CoA <=> trans-Hex-2-enoyl-CoA + H2O (R04749, EC 4.2.1.17). Catalysed by 3-hydroxyacyl-CoA dehydrogenase / enoyl-CoA hydratase / 3-hydroxybutyryl-CoA epimerase: fadJ; 3-hydroxyacyl-CoA dehydrogenase / enoyl-CoA hydratase / 3-hydroxybutyryl-CoA epimerase / enoyl-CoA isomerase: fadB.
23) (S)-Hydroxyhexanoyl-CoA <=> 3-Oxohexanoyl-CoA. (S)-Hydroxyhexanoyl-CoA + NAD+ <=> 3-Oxohexanoyl-CoA + NADH + H+ (R04748, EC 1.1.1.35). Catalysed by 3-hydroxyacyl-CoA dehydrogenase / enoyl-CoA hydratase / 3-hydroxybutyryl-CoA epimerase: fadJ; 3-hydroxyacyl-CoA dehydrogenase / enoyl-CoA hydratase / 3-hydroxybutyryl-CoA epimerase / enoyl-CoA isomerase: fadB; 3-hydroxyacyl-CoA dehydrogenase: I635_09165.
24) 3-Oxohexanoyl-CoA <=> Butanoyl-CoA + Acetyl-CoA. Acetyl-CoA + Butanoyl-CoA <=> CoA + 3-Oxohexanoyl-CoA (R01177, EC 2.3.1.16, 2.3.1.9). Catalysed by acetyl-CoA C-acetyltransferase: I635_08480, I635_09170; acetyl-CoA acyltransferase: I635_09170, fadA, fadI.
25) Butanoyl-CoA <=> Crotonoyl-CoA. Butanoyl-CoA + FAD <=> FADH2 + Crotonoyl-CoA (R01175, EC 1.3.8.7, 1.3.99.-). Catalysed by acyl-CoA dehydrogenase: I635_00595, I635_11740; acyl-CoA dehydrogenase: fadE, I635_14220.
26) Crotonoyl-CoA <=> (S)-3-Hydroxybutanoyl-CoA. (S)-3-Hydroxybutanoyl-CoA <=> Crotonoyl-CoA + H2O (R03026, EC 4.2.1.17). Catalysed by 3-hydroxyacyl-CoA dehydrogenase / enoyl-CoA hydratase / 3-hydroxybutyryl-CoA epimerase: fadJ; 3-hydroxyacyl-CoA dehydrogenase / enoyl-CoA hydratase / 3-hydroxybutyryl-CoA epimerase / enoyl-CoA isomerase: fadB.
27) (S)-3-Hydroxybutanoyl-CoA <=> Acetoacetyl-CoA. (S)-3-Hydroxybutanoyl-CoA + NAD+ <=> Acetoacetyl-CoA + NADH + H+ (R01975, EC 1.1.1.35). Catalysed by 3-hydroxyacyl-CoA dehydrogenase / enoyl-CoA hydratase / 3-hydroxybutyryl-CoA epimerase: fadJ; 3-hydroxyacyl-CoA dehydrogenase / enoyl-CoA hydratase / 3-hydroxybutyryl-CoA epimerase / enoyl-CoA isomerase: fadB; 3-hydroxyacyl-CoA dehydrogenase: I635_09165.
28) Acetoacetyl-CoA <=> Acetyl-CoA. 2 Acetyl-CoA <=> CoA + Acetoacetyl-CoA (R00238, EC 2.3.1.16, 2.3.1.9). Catalysed by acetyl-CoA C-acetyltransferase: I635_08480, I635_09170; acetyl-CoA acyltransferase: I635_09170, fadA, fadI.

[Fatty acid biosynthesis, initiation (module M00082, complete in this genome)]
1) Acetyl-CoA => Malonyl-CoA. ATP + Acetyl-CoA + HCO3- <=> ADP + Orthophosphate + Malonyl-CoA (R00742, EC 6.4.1.2). Catalysed by acetyl-CoA carboxylase, biotin carboxylase subunit: I635_19365; acetyl-CoA carboxylase carboxyl transferase subunit alpha: I635_04875; acetyl-CoA carboxylase carboxyl transferase subunit beta: I635_12635; acetyl-CoA carboxylase biotin carboxyl carrier protein: I635_19360.
2) Malonyl-CoA => Malonyl-[acyl-carrier protein]. Malonyl-CoA + Acyl-carrier protein <=> CoA + Malonyl-[acyl-carrier protein] (R01626, EC 2.3.1.39). Catalysed by [acyl-carrier-protein] S-malonyltransferase: I635_09080.
3) From the substrate of step 1: Acetyl-CoA => Acetyl-[acyl-carrier protein]. Reaction R01624. No gene is listed for this step.
4) Acetyl-[acyl-carrier protein] + Malonyl-[acyl-carrier protein] => Acetoacetyl-[acp]. Reaction R04355 (I635_12685, I635_09095), as in step 1 of module M00083.
- Alternative to steps 3-4: Acetyl-CoA + Malonyl-[acyl-carrier protein] => Acetoacetyl-[acp]. Acetyl-CoA + Malonyl-[acyl-carrier protein] <=> Acetoacetyl-[acp] + CoA + CO2 (R10707, EC 2.3.1.180). Catalysed by 3-oxoacyl-[acyl-carrier-protein] synthase III: I635_09075.

[Further reactions]
- Hexadecanoic acid => Palmitoyl-CoA. ATP + Hexadecanoic acid + CoA <=> AMP + Palmitoyl-CoA + Diphosphate (R01280, EC 6.2.1.3). Catalysed by long-chain-fatty-acid---CoA ligase: I635_03585, I635_11925, I635_12690, I635_12950.
- Hexadecanoyl-[acp] => 3-Oxostearoyl-[acp]. Hexadecanoyl-[acp] + Malonyl-[acyl-carrier protein] <=> 3-Oxostearoyl-[acp] + Acyl-carrier protein + CO2 (R07762, EC 2.3.1.179, 2.3.1.41). Catalysed by 3-oxoacyl-[acyl-carrier-protein] synthase I: I635_12685; 3-oxoacyl-[acyl-carrier-protein] synthase II: I635_09095.
- 3-Oxostearoyl-[acp] => (3R)-3-Hydroxyoctadecanoyl-[acyl-carrier protein]. 3-Oxostearoyl-[acp] + NADPH + H+ <=> (3R)-3-Hydroxyoctadecanoyl-[acyl-carrier protein] + NADP+ (R07763, EC 1.1.1.100). Catalysed by 3-oxoacyl-[acyl-carrier protein] reductase: I635_05155, I635_09085.
- (3R)-3-Hydroxyoctadecanoyl-[acyl-carrier protein] => (2E)-Octadecenoyl-[acp]. (3R)-3-Hydroxyoctadecanoyl-[acyl-carrier protein] <=> (2E)-Octadecenoyl-[acp] + H2O (R07764, EC 2.3.1.-, 4.2.1.-). Catalysed by 3-hydroxyacyl-[acyl-carrier-protein] dehydratase: fabZ.
- Links Stearoyl-CoA and Oleoyl-CoA. Stearoyl-CoA + 2 Ferrocytochrome b5 + Oxygen + 2 H+ <=> Oleoyl-CoA + 2 Ferricytochrome b5 + 2 H2O (R02222, EC 1.14.19.1). Catalysed by stearoyl-CoA desaturase (Delta-9 desaturase): I635_16905.
- Links Stearoyl-CoA and Oleoyl-CoA. Stearoyl-CoA + NADPH + H+ + Oxygen <=> Oleoyl-CoA + NADP+ + 2 H2O (R12048, EC 1.14.19.-). Catalysed by NADPH-dependent stearoyl-CoA 9-desaturase: I635_06295; stearoyl-CoA 9-desaturase NADPH oxidoreductase: I635_06300.

[Modules complete in this genome]
- beta-Oxidation, acyl-CoA synthesis (M00086)
- Fatty acid biosynthesis, initiation (M00082)
- Fatty acid biosynthesis, elongation (M00083)
- beta-Oxidation (M00087)
